Pyruvate metabolism in an organism or community that the file does not name
Subsystem of SRR9220700.asm1 (Gibbons-Lab/2021_microbiome_course_data), a genome-scale metabolic model of an organism or community that the file does not name. It holds 23 reactions and 36 genes.
The model file names no subsystems; reactions are grouped by the subsystem or pathway that their identifiers have in BiGG, VMH, KEGG or MetaCyc, so a group may be only a fragment of its pathway.

- Acetate + ATP ⇌ Acetyl-adenylate + Diphosphate in the cytosol. AADb, encoded by k141_11_273.
- Acetyl-adenylate + CoA ⇌ Acetyl-CoA + AMP in the cytosol. AADa, encoded by k141_11_273.
- Acetaldehyde + CoA + NAD+ ⇌ Acetyl-CoA + H+ + NADH in the cytosol. Acetaldehyde dehydrogenase (acetylating) (EC 1.2.1.10), encoded by k141_33_86 or k141_77_72 or k141_80_43.
- Acetyl-CoA + Phosphate ⇌ Acetyl phosphate + CoA in the cytosol. Phosphotransacetylase (EC 2.3.1.8), encoded by k141_78_11.
- Acetate + ATP ⇌ Acetyl phosphate + ADP in the cytosol. Acetate kinase (EC 2.7.2.1, 2.7.2.15), encoded by k141_46_20 or k141_77_75.
- Hydroxy ethyl Thiamin diphosphate + Lipoamide ⇌ S-Acetyldihydrolipoamide + Thiamine diphosphate in the cytosol. 2-alpha-Hydroxyethylthiamine diphosphate lipoamide, encoded by k141_71_42 or (k141_71_41 and k141_71_42).
- Acetate + ATP + CoA → Acetyl-CoA + AMP + Diphosphate in the cytosol. Acetyl-CoA synthetase (EC 6.2.1.1), encoded by k141_11_273.
- L-Lactaldehyde + NAD+ ⇌ H+ + Methylglyoxal + NADH in the cytosol. Alcohol dehydrogenase (L-lactaldehyde) (EC 1.1.1.21, 1.1.1.6, 1.1.1.78), encoded by k141_47_29.
- Reduced glutathione + H+ + Methylglyoxal → S-lactoyl-glutathione in the cytosol. MLG, encoded by k141_47_26.
- H2O + S-lactoyl-glutathione → Reduced glutathione + 2 H+ + D-Lactate in the cytosol. SLGH, encoded by k141_87_7.
- Reduced glutathione + D-Lactaldehyde + NAD+ ⇌ H+ + (R)-S-Lactoylglutathione + NADH in the cytosol. D-Lactaldehyde NAD+ oxidoreductase (glutathione-formylating), encoded by k141_47_29.
- D-Lactate + NAD+ ⇌ H+ + NADH + Pyruvate in the cytosol. D-lactate dehydrogenase (EC 1.1.1.28), encoded by k141_65_8.
- CoA + Pyruvate → Acetyl-CoA + Formate in the cytosol. Pyruvate formate lyase (EC 2.3.1.54), encoded by k141_43_20 or k141_43_21 or (k141_43_20 and k141_43_21).
- CoA + Flavodoxin (oxidized) - obsolete + H+ + Pyruvate → Acetyl-CoA + CO2 + Flavodoxin (reduced) - obsolete in the cytosol. Pyruvate flavodoxin oxidoreductase (EC 1.2.7.-, 1.2.7.1), encoded by k141_85_93.
- H+ + O2 + Phosphate + Pyruvate → Acetyl phosphate + CO2 + Hydrogen peroxide in the cytosol. Pyruvate oxidase, encoded by k141_82_65.
- L-Lactate ⇌ D-Lactate in the cytosol. Lactate racemase (EC 5.1.2.1), encoded by k141_51_93.
- H2O + Methylglyoxal + NAD+ → 2 H+ + NADH + Pyruvate in the cytosol. PANO, encoded by k141_47_72.
- Acetol cytosol + H+ + NADPH → (S)-Propane-1,2-diol + NADP+ in the cytosol. Aldose reductase (acetol), encoded by k141_18_14 or k141_33_95 or k141_43_104 or k141_46_37.
- ATP [cytosol] + H2O [cytosol] + Sodium [cytosol] → ADP [cytosol] + H+ [cytosol] + Sodium [extracellular space] + Phosphate [cytosol]. Sodium transport out via ABC system (EC 3.6.3.15, 3.6.3.7), encoded by k141_79_67 or (k141_79_10 and k141_79_13 and k141_79_7 and k141_79_8 and k141_79_9).
- H+ + Oxaloacetate → CO2 + Pyruvate in the cytosol. Oxaloacetate decarboxylase (EC 1.1.1.38, 1.1.1.40, 4.1.1.3), encoded by k141_61_32 and k141_61_39.
- H+ [cytosol] + 2 Sodium [cytosol] + Oxaloacetate [cytosol] → CO2 [cytosol] + 2 Sodium [periplasm] + Pyruvate [cytosol]. Oxaloacetate decarboxylase sodium pump, encoded by k141_61_32 and k141_61_39.
- Acetaldehyde + H+ + NADH ⇌ Ethanol + NAD+ in the cytosol. Alcohol dehydrogenase  reverse rxn  acetaldehyde   ethanol (EC 1.1.1.1, 1.1.1.71), encoded by k141_18_2 or k141_32_6 or k141_47_29.
- Ethanol + NAD+ ⇌ Acetaldehyde + H+ + NADH in the cytosol. Alcohol dehydrogenase (ethanol) (EC 1.1.1.1, 1.1.1.71), encoded by k141_10_27 or k141_33_95 or k141_46_64 or k141_47_29 or k141_4_15 or k141_80_43.

Genes: k141_11_273, k141_33_86, k141_77_72, k141_80_43, k141_46_20, k141_77_75, k141_71_42, k141_71_41, k141_47_29, k141_18_2, k141_32_6, k141_10_27, k141_33_95, k141_46_64, k141_4_15, k141_18_14, k141_43_104, k141_46_37, k141_65_8, k141_51_93, k141_47_26, k141_79_67, k141_79_10, k141_79_13, k141_79_7, k141_79_8, k141_79_9, k141_61_32, k141_61_39, k141_47_72, k141_43_20, k141_43_21, k141_85_93, k141_78_11, k141_82_65, k141_87_7